Phenylalanine, tyrosine and tryptophan biosynthesis in Prevotella sp. 885 (metagenomic species pangenome msp_0229)
Subsystem of Gut microbiome atlas model msp_0229, a genome-scale metabolic model of Prevotella sp. 885 (metagenomic species pangenome msp_0229). It holds 15 reactions.
The model file names no subsystems; reactions are grouped by the subsystem or pathway that their identifiers have in BiGG, VMH, KEGG or MetaCyc, so a group may be only a fragment of its pathway.

1. L-Serine hydro-lyase (adding indoleglycerol-phosphate) (rxn00474), EC 4.2.1.20
   L-Serine + indol → H2O + L-Tryptophan  (cytosol)

2. L-Arogenate hydro-lyase (decarboxylating) (rxn00490), EC 4.2.1.51, 4.2.1.91
   H+ + Pretyrosine → H2O + CO2 + L-Phenylalanine  (cytosol)

3. Phosphoenolpyruvate:D-erythrose-4-phosphate (rxn01332), EC 2.5.1.54, 4.1.2.15
   H2O + Phosphoenolpyruvate + D-Erythrose4-phosphate → Phosphate + H+ + DAHP  (cytosol)

4. 2-Dehydro-3-deoxy-D-arabino-heptonate 7-phosphate phosphate-lyase (rxn02212), EC 4.2.3.4, 4.6.1.3
   DAHP → Phosphate + H+ + 5-Dehydroquinate  (cytosol)

5. 3-Dehydroquinate hydro-lyase (rxn02213), EC 4.2.1.10
   5-Dehydroquinate → H2O + 3-Dehydroshikimate  (cytosol)

6. Shikimate:NADP+ 5-oxidoreductase (rxn01740), EC 1.1.1.25, 1.1.1.282
   NADP + Shikimate ⇌ NADPH + H+ + 3-Dehydroshikimate  (cytosol)

7. (1S,2R)-1-C-(indol-3-yl)glycerol 3-phosphate (rxn01682), EC 4.1.2.8, 4.2.1.20
   Glyceraldehyde3-phosphate + indol → Indoleglycerol phosphate  (cytosol)

8. ATP:shikimate 3-phosphotransferase (rxn01739), EC 2.7.1.71
   ATP + Shikimate → ADP + 3-phosphoshikimate  (cytosol)

9. Phosphoenolpyruvate:3-phosphoshikimate (rxn02476), EC 2.5.1.19
   Phosphoenolpyruvate + 3-phosphoshikimate ⇌ Phosphate + H+ + 5-O--1-Carboxyvinyl-3-phosphoshikimate  (cytosol)

10. 5-O-(1-Carboxyvinyl)-3-phosphoshikimate phosphate-lyase (rxn01255), EC 4.2.3.5
   5-O--1-Carboxyvinyl-3-phosphoshikimate → Phosphate + H+ + Chorismate  (cytosol)

11. Chorismate pyruvate-lyase (amino-accepting) (rxn00726), EC 4.1.3.27
   NH3 + Chorismate → H2O + Pyruvate + H+ + Anthranilate  (cytosol)

12. Chorismate pyruvate-lyase (amino-accepting) (rxn00727), EC 4.1.3.27
   L-Glutamine + Chorismate → Pyruvate + L-Glutamate + H+ + Anthranilate  (cytosol)

13. Chorismate pyruvatemutase (rxn01256), EC 5.4.99.5
   Chorismate → Prephenate  (cytosol)

14. Prephenate hydro-lyase (decarboxylating) (rxn01000), EC 4.2.1.51, 4.2.1.91
   H+ + Prephenate → H2O + CO2 + Phenylpyruvate  (cytosol)

15. Prephenate:NAD+ oxidoreductase(decarboxylating) (rxn01268), EC 1.3.1.12, 1.3.1.43, 1.3.1.52
   NAD + Prephenate → NADH + CO2 + p-hydroxyphenylpyruvate  (cytosol)